Model Exported from COBRA Toolbox (emilpaulitz/PCM): MetaCyc:uracil degradation I (reductive)
Organism: an organism or community that the file does not name
3 reactions and 1 gene.

- NADP+ + 5,6-Dihydrouracil <-> NADPH + H+, proton + Uracil in the chloroplast. 5,6-Dihydrouracil:NADP+ oxidoreductase (EC 1.3.1.2), encoded by lcl_JAMSHJ010000001.1_prot_KAI5441421.1_1097.
- H2O, water + H+, proton + 3-Ureidopropionate -> CO2, carbon dioxide + Ammonia + beta-Alanine in the chloroplast. 3-ureidopropanoate amidohydrolase (EC 3.5.1.6), encoded by unknown gene. Evidence and GPR from Uniprot or BRENDA
- H2O, water + 5,6-Dihydrouracil <-> 3-Ureidopropionate in the chloroplast. 5,6-dihydrouracil amidohydrolase (EC 3.5.2.2), encoded by unknown gene. Evidence and GPR from Uniprot or BRENDA